One subsystem of KBase model GCF_000026325.1, a genome-scale metabolic model of Escherichia coli UMN026: 29 reactions and 26 genes.
The model file names no subsystems; reactions are grouped by the subsystem or pathway that their identifiers have in BiGG, VMH, KEGG or MetaCyc, so a group may be only a fragment of its pathway.

1. Spermidine acetyltransferase (N8), EC 2.3.1.57
   Acetyl-CoA + Spermidine → CoA + H+ + N8-Acetylspermidine  (cytosol)
   Genes: ECUMN_1869

2. gamma-glutamyl-gamma aminobutyric acid dehydrogenase, EC 1.2.1.-
   H2O + NADP + gamma-glutamyl-gamma-butyraldehyde → NADPH + 2 H+ + gamma-Glutamyl-GABA  (cytosol)
   Genes: ECUMN_1606

3. Proline dehydrogenase, EC 1.5.99.8
   FAD + L-Proline ⇌ FADH2 + 1-Pyrroline-5-carboxylate  (cytosol)
   Genes: ECUMN_1197

4. L-Proline:NADP+ 5-oxidoreductase, EC 1.5.1.2
   NADP + L-Proline ⇌ NADPH + 2 H+ + 1-Pyrroline-5-carboxylate  (cytosol)
   Genes: ECUMN_0424

5. L-Proline:NAD+ 5-oxidoreductase, EC 1.5.1.2
   NAD + L-Proline ⇌ NADH + 2 H+ + 1-Pyrroline-5-carboxylate  (cytosol)
   Genes: ECUMN_0424

6. N2-Acetyl-L-ornithine:2-oxoglutarate aminotransferase, EC 2.6.1.11
   2-Oxoglutarate + N-Acetylornithine ⇌ L-Glutamate + 2-Acetamido-5-oxopentanoate  (cytosol)
   Genes: ECUMN_3822

7. N2-succinyl-L-ornithine:2-oxoglutarate 5-aminotransferase, EC 2.6.1.13, 2.6.1.81
   2-Oxoglutarate + N2-Succinyl-L-ornithine ⇌ L-Glutamate + N-Succinyl-L-glutamate 5-semialdehyde  (cytosol)
   Genes: ECUMN_2037

8. ATP:L-glutamate 5-phosphotransferase, EC 2.7.2.11
   ATP + L-Glutamate ⇌ ADP + L-Glutamyl 5-phosphate  (cytosol)
   Genes: ECUMN_0308

9. L-glutamate-5-semialdehyde:NADP+ 5-oxidoreductase (phosphorylating), EC 1.2.1.41
   NADPH + H+ + L-Glutamyl 5-phosphate → NADP + Phosphate + L-Glutamate5-semialdehyde  (cytosol)
   Genes: ECUMN_0309

10. L-glutamate 5-semialdehyde dehydratase (spontaneous)
   L-Glutamate5-semialdehyde → H2O + H+ + 1-Pyrroline-5-carboxylate  (cytosol)

11. L-Glutamate 5-semialdehyde:NAD+ oxidoreductase, EC 1.2.1.88, 1.5.1.12
   H2O + NAD + L-Glutamate5-semialdehyde → NADH + L-Glutamate + 2 H+  (cytosol)
   Genes: ECUMN_1197

12. Acetyl-CoA:L-glutamate N-acetyltransferase, EC 2.3.1.1
   Acetyl-CoA + L-Glutamate → CoA + H+ + N-Acetyl-L-glutamate  (cytosol)
   Genes: ECUMN_3145

13. ATP:N-acetyl-L-glutamate 5-phosphotransferase, EC 2.7.2.8
   ATP + N-Acetyl-L-glutamate ⇌ ADP + n-acetylglutamyl-phosphate  (cytosol)
   Genes: ECUMN_4490

14. N-acetyl-L-glutamate-5-semialdehyde:NADP+ 5-oxidoreductase (phosphrylating), EC 1.2.1.38
   NADPH + H+ + n-acetylglutamyl-phosphate → NADP + Phosphate + 2-Acetamido-5-oxopentanoate  (cytosol)
   Genes: ECUMN_4489

15. putrescine:2-oxoglutarate aminotransferase, EC 2.6.1.29, 2.6.1.82
   2-Oxoglutarate + Putrescine ⇌ L-Glutamate + 4-Aminobutanal  (cytosol)
   Genes: ECUMN_3556

16. N-succinyl-L-glutamate amidohydrolase, EC 3.5.1.96
   H2O + N-Succinyl-L-glutamate ⇌ L-Glutamate + Succinate  (cytosol)
   Genes: ECUMN_2033

17. 4-aminobutanal:NAD+ 1-oxidoreductase, EC 1.2.1.-, 1.2.1.19, 1.2.1.3
   H2O + NAD + 4-Aminobutanal → NADH + 2 H+ + GABA  (cytosol)
   Genes: ECUMN_1692

18. N-succinyl-L-glutamate 5-semialdehyde:NAD+ oxidoreductase, EC 1.2.1.-, 1.2.1.71
   H2O + NAD + N-Succinyl-L-glutamate 5-semialdehyde → NADH + 2 H+ + N-Succinyl-L-glutamate  (cytosol)
   Genes: ECUMN_2035

19. 4-Guanidinobutanamide amidohydrolase, EC 3.5.1.4
   H2O + 4-Guanidinobutanamide → NH3 + 4-Guanidinobutanoate  (cytosol)
   Genes: ECUMN_0240

20. L-arginine carboxy-lyase (agmatine-forming), EC 4.1.1.19
   L-Arginine + H+ → CO2 + Agmatine  (cytosol)
   Genes: ECUMN_4649 or ECUMN_3290

21. Agmatine amidinohydrolase, EC 3.5.3.11
   H2O + Agmatine → Urea + Putrescine  (cytosol)
   Genes: ECUMN_3288

22. succinyl-CoA:L-arginine N2-succinyltransferase, EC 2.3.1.109
   L-Arginine + Succinyl-CoA → CoA + H+ + N2-Succinyl-L-arginine  (cytosol)
   Genes: ECUMN_2036

23. N2-succinyl-L-arginine iminohydrolase (decarboxylating), EC 2.6.1.69, 3.5.3.23
   2 H2O + 2 H+ + N2-Succinyl-L-arginine → CO2 + 2 NH3 + N2-Succinyl-L-ornithine  (cytosol)
   Genes: ECUMN_2034

24. N2-Acetyl-L-ornithine amidohydrolase, EC 3.5.1.14, 3.5.1.16
   H2O + N-Acetylornithine ⇌ Acetate + Ornithine  (cytosol)
   Genes: ECUMN_4488

25. L-ornithine carboxy-lyase (putrescine-forming), EC 4.1.1.17
   Ornithine + H+ → CO2 + Putrescine  (cytosol)
   Genes: ECUMN_3320

26. Carbamoyl-phosphate:L-ornithine carbamoyltransferase, EC 2.1.3.3
   Ornithine + Carbamoylphosphate → Phosphate + H+ + Citrulline  (cytosol)
   Genes: ECUMN_4786

27. trans-4-Hydroxy-L-proline:(acceptor) oxidoreductase, EC 1.5.-.-
   FAD + trans-4-Hydroxy-L-proline ⇌ FADH2 + 3-Hydroxy-L-1-pyrroline-5-carboxylate  (cytosol)
   Genes: ECUMN_1197

28. rxn05126, EC 1.2.1.-
   H2O + NAD + gamma-glutamyl-gamma-butyraldehyde → NADH + 2 H+ + gamma-Glutamyl-GABA  (cytosol)
   Genes: ECUMN_1606

29. Urea-1-carboxylate amidohydrolase, EC 3.5.1.54
   H2O + 3 H+ + Allophanate → 2 CO2 + 2 NH3  (cytosol)
   Genes: ECUMN_0789 and ECUMN_0790

Subsystem: Arginine and proline metabolism